Rhodoferax (diana-sz/community_ecms): [array([], dtype='<U1')] (part 1 of 4)
Organism: an organism or community that the file does not name
829 reactions.

1. Arbutin 6-phosphate glucohydrolase (AB6PGH), EC 3.2.1.86
   Arbutin 6-phosphate + H2O => D-Glucose 6-phosphate + Hydroquinone  (cytosol)

2. phosphoglucomutase (PGMT), EC 5.4.2.2, 5.4.2.5, 5.4.2.8
   D-Glucose 1-phosphate <=> D-Glucose 6-phosphate  (cytosol)

3. alpha,alpha-trehalose-phosphate synthase (UDP-forming) (TRE6PS), EC 2.4.1.15
   D-Glucose 6-phosphate + UDPglucose => H+ + Alpha,alpha'-Trehalose 6-phosphate + UDP C9H11N2O12P2  (cytosol)

4. trehalose-phosphatase (TRE6PP), EC 3.1.3.12
   H2O + Alpha,alpha'-Trehalose 6-phosphate => Phosphate + Trehalose  (cytosol)

5. Trehalose synthase (TRES)
   Maltose <=> Trehalose  (cytosol)

6. UDP-N-acetyl-D-glucosamine 2-epimerase (Hydrolysis) (UAG2EMA), EC 3.2.1.183, 5.1.3.14, 5.1.3.7
   H2O + UDP-N-acetyl-D-glucosamine <=> N-Acetyl-D-mannosamine + H+ + UDP C9H11N2O12P2  (cytosol)

7. nucleoside-diphosphate kinase (ATP:UDP) (NDPK2), EC 2.7.4.6
   ATP C10H12N5O13P3 + UDP C9H11N2O12P2 <=> ADP C10H12N5O10P2 + UTP C9H11N2O15P3  (cytosol)

8. UTP-glucose-1-phosphate uridylyltransferase (GALU)
   D-Glucose 1-phosphate + H+ + UTP C9H11N2O15P3 <=> Diphosphate + UDPglucose  (cytosol)

9. UDPglucose 4-epimerase (UDPG4E), EC 5.1.3.2
   UDPglucose <=> UDPgalactose  (cytosol)

10. UDPglucose 6-dehydrogenase (UDPGD), EC 1.1.1.22
   H2O + 2 NAD+ + UDPglucose <=> 3 H+ + 2 NADH + UDP-D-glucuronate  (cytosol)

11. R.ferrireducens Biomass Equation (BIO_Rfer3)
   0.00034 4-Hydroxy-benzyl alcohol + 0.02724 adphep-L,D + 0.524064 L-Alanyl-tRNA(Ala) + 0.300192 L-Arginyl-tRNA(Arg) + 0.244224 L-Asparaginyl-tRNA(Asn) + 0.244224 L-Aspartyl-tRNA(Asp) + 60.7413 ATP C10H12N5O13P3 + 0.01816 CDPethanolamine + 0.02724 CMP-3-deoxy-D-manno-octulosonate + 0.000345 CoA + 0.13132 CTP C9H12N3O14P3 + 0.091584 L-Cysteinyl-tRNA(Cys) + 0.026 DATP C10H12N5O12P3 + 0.026 DCTP C9H12N3O13P3 + 0.026 DGTP C10H12N5O13P3 + 0.026 DTTP C10H13N2O14P3 + 0.00069 FAD + 0.269664 L-Glutaminyl-tRNA(Gln) + 0.269664 L-Glutamyl-tRNA(Glu) + 0.1598 Glycogen C6H10O5 + 0.269664 Glycyl-tRNA(Gly) + 10.3861 GTP C10H12N5O14P3 + 70.7466 H2O + 3.4e-05 Heme O + 0.096672 L-Histidyl-tRNA(His) + 0.00102 4-hydroxy-5-methyl-3(2H)-furanone + 0.295104 L-Isoleucyl-tRNA(Ile) + 0.45792 L-Leucyl-tRNA(Leu) + 0.00908 KDO(2)-lipid (A) + 0.351072 L-Lysine-tRNA (Lys) + 0.157728 L-Methionyl-tRNA (Met) + 0.0022 NADH + 0.0017 NADPH + 0.02614 Peptidoglycan subunit of Escherichia coli + 0.188256 L-Phenylalanyl-tRNA(Phe) + 0.00256 plipid_Eco + 0.223872 L-Prolyl-tRNA(Pro) + 0.03527 Putrescine + 3.4e-05 Pyridoxal 5'-phosphate + 0.218784 L-Seryl-tRNA(Ser) + 0.00713 Spermidine + 0.05 5,6,7,8-Tetrahydrofolate + 0.00034 Thiamine diphosphate + 0.259488 L-Threonyl-tRNA(Thr) + 0.055968 L-Tryptophanyl-tRNA(Trp) + 0.142464 L-Tyrosyl-tRNA(Tyr) + 0.00034 ubq8h2 + 0.02116 UDPglucose + 0.144452 UTP C9H11N2O15P3 + 0.43248 L-Valyl-tRNA(Val) => 60.5978 ADP C10H12N5O10P2 + 0.01816 CDP C9H12N3O11P2 + 0.02724 CMP + 10.176 GDP C10H12N5O11P2 + 75.9305 H+ + 70.7466 Phosphate + 0.7606 Diphosphate + 0.524064 TRNA(Ala) + 0.300192 TRNA(Arg) + 0.244224 TRNA Asn C10H17O10PR2 + 0.244224 TRNA(Asp) + 0.091584 TRNA(Cys) + 0.269664 TRNA(Gln) + 0.269664 TRNA (Glu) + 0.269664 TRNA(Gly) + 0.096672 TRNA(His) + 0.295104 TRNA(Ile) + 0.45792 TRNA(Leu) + 0.351072 TRNA(Lys) + 0.157728 TRNA(Met) + 0.188256 TRNA(Phe) + 0.223872 TRNA(Pro) + 0.218784 TRNA(Ser) + 0.259488 TRNA(Thr) + 0.055968 TRNA(Trp) + 0.142464 TRNA(Tyr) + 0.43248 TRNA(Val) + 0.01816 UDP C9H11N2O12P2  (cytosol)

12. cytidylate kinase (CMP) (CYTK1), EC 2.7.4.14, 2.7.4.25
   ATP C10H12N5O13P3 + CMP <=> ADP C10H12N5O10P2 + CDP C9H12N3O11P2  (cytosol)

13. nucleoside-diphosphate kinase (ATP:CDP) (NDPK3), EC 2.7.4.6
   ATP C10H12N5O13P3 + CDP C9H12N3O11P2 <=> ADP C10H12N5O10P2 + CTP C9H12N3O14P3  (cytosol)

14. 2-C-methyl-D-erythritol 4-phosphate cytidylyltransferase (MEPCT), EC 2.7.7.60
   2-C-methyl-D-erythritol 4-phosphate + CTP C9H12N3O14P3 + H+ => 4-(cytidine 5'-diphospho)-2-C-methyl-D-erythritol + Diphosphate  (cytosol)

15. 4-(cytidine 5'-diphospho)-2-C-methyl-D-erythritol kinase (CDPMEK), EC 2.7.1.148
   4-(cytidine 5'-diphospho)-2-C-methyl-D-erythritol + ATP C10H12N5O13P3 => 2-phospho-4-(cytidine 5'-diphospho)-2-C-methyl-D-erythritol + ADP C10H12N5O10P2 + H+  (cytosol)

16. 2-C-methyl-D-erythritol 2,4-cyclodiphosphate synthase (MECDPS), EC 4.6.1.12
   2-phospho-4-(cytidine 5'-diphospho)-2-C-methyl-D-erythritol => 2-C-methyl-D-erythritol 2,4-cyclodiphosphate + CMP  (cytosol)

17. 2C-methyl-D-erythritol 2,4 cyclodiphosphate dehydratase (MECDPDH)
   2-C-methyl-D-erythritol 2,4-cyclodiphosphate + NADH => 1-hydroxy-2-methyl-2-(E)-butenyl 4-diphosphate + H2O + NAD+  (cytosol)

18. 1-hydroxy-2-methyl-2-(E)-butenyl 4-diphosphate reductase (dmpp) (DMPPS), EC 1.17.1.2
   1-hydroxy-2-methyl-2-(E)-butenyl 4-diphosphate + H+ + NADH => Dimethylallyl diphosphate + H2O + NAD+  (cytosol)

19. dimethylallyltranstransferase (DMATT), EC 2.5.1.1
   Dimethylallyl diphosphate + Isopentenyl diphosphate => Geranyl diphosphate + Diphosphate  (cytosol)

20. geranyltranstransferase (GRTT), EC 2.5.1.10
   Geranyl diphosphate + Isopentenyl diphosphate => Farnesyl diphosphate + Diphosphate  (cytosol)

21. Octaprenyl pyrophosphate synthase (OCTDPS), EC 2.5.1.90
   Farnesyl diphosphate + 5 Isopentenyl diphosphate => All-trans-Octaprenyl diphosphate + 5 Diphosphate  (cytosol)

22. 4-hydroxybenzoate octaprenyltransferase (HBZOPT), EC 2.5.1.39
   4-Hydroxybenzoate + All-trans-Octaprenyl diphosphate => 3-Octaprenyl-4-hydroxybenzoate + Diphosphate  (cytosol)

23. 3-octaprenyl-4-hydroxybenzoate carboxy-lyase (OPHBDC), EC 4.1.1.98
   3-Octaprenyl-4-hydroxybenzoate + H+ => 2-Octaprenylphenol + CO2  (cytosol)

24. 2-Octaprenylphenol hydroxylase (OPHHX)
   2-Octaprenylphenol + 0.5 O2 => 2-Octaprenyl-6-hydroxyphenol  (cytosol)

25. R04988 (OHPHM), EC 2.1.1.222
   2-Octaprenyl-6-hydroxyphenol + S-Adenosyl-L-methionine => 2-Octaprenyl-6-methoxyphenol + S-Adenosyl-L-homocysteine + H+  (cytosol)

26. 2-octaprenyl-6-methoxyphenol hydroxylase (OMPHHX)
   2-Octaprenyl-6-methoxyphenol + 0.5 O2 => 2-Octaprenyl-6-methoxy-1,4-benzoquinol  (cytosol)

27. 2-Octaprenyl-6-methoxy-benzoquinol methylase (OMBZLM), EC 2.1.1.201
   2-Octaprenyl-6-methoxy-1,4-benzoquinol + S-Adenosyl-L-methionine => 2-Octaprenyl-3-methyl-6-methoxy- 1,4-benzoquinol + S-Adenosyl-L-homocysteine + H+  (cytosol)

28. 2-Octaprenyl-3-methyl-6-methoxy-1,4-benzoquinol hydroxylase (OMMBLHX)
   2-Octaprenyl-3-methyl-6-methoxy- 1,4-benzoquinol + 0.5 O2 => 2-Octaprenyl-3-methyl-5-hydroxy-6-methoxy-1,4-benzoquinol  (cytosol)

29. 3-Dimethylubiquinonol 3-methyltransferase (DMQMT), EC 2.1.1.64
   2-Octaprenyl-3-methyl-5-hydroxy-6-methoxy-1,4-benzoquinol + S-Adenosyl-L-methionine => S-Adenosyl-L-homocysteine + H+ + ubq8h2  (cytosol)

30. adenosylhomocysteinase (AHC)
   S-Adenosyl-L-homocysteine + H2O <=> Adenosine + hcys-L  (cytosol)

31. Adenosine deaminase (ADA), EC 3.5.4.4
   Adenosine + H2O + H+ => Inosine + Ammonium  (cytosol)

32. adenosine kinase (ADNK1), EC 2.7.1.20, 2.7.1.74
   Adenosine + ATP C10H12N5O13P3 => ADP C10H12N5O10P2 + AMP + H+  (cytosol)

33. O-Acetyl-L-homoserine acetate-lyase (adding methanethiol) (METACH)
   O Acetyl L homoserine + Hydrogen sulfide <=> Acetate + hcys-L  (cytosol)

34. acetate kinase (ACKr), EC 2.7.2.1, 2.7.2.15
   Acetate + ATP C10H12N5O13P3 <=> Acetyl phosphate + ADP C10H12N5O10P2  (cytosol)

35. acylphosphatase (ACTPASE)
   Acetyl phosphate + H2O => Acetate + H+ + Phosphate  (cytosol)

36. acetyl-CoA synthetase (ACS), EC 6.2.1.1
   Acetate + ATP C10H12N5O13P3 + CoA => Acetyl-CoA + AMP + Diphosphate  (cytosol)

37. Acetyl-CoA:L-homoserine O-acetyltransferase (HSAT)
   Acetyl-CoA + hom-L <=> O Acetyl L homoserine + CoA  (cytosol)

38. 2-isopropylmalate synthase (IPPS), EC 2.3.3.13
   3-Methyl-2-oxobutanoate + Acetyl-CoA + H2O => 3-Carboxy-3-hydroxy-4-methylpentanoate + CoA + H+  (cytosol)

39. 2-isopropylmalate hydratase (IPPMIb), EC 4.2.1.33
   2-Isopropylmaleate + H2O <=> 3-Carboxy-3-hydroxy-4-methylpentanoate  (cytosol)

40. serine O-acetyltransferase (SERAT), EC 2.3.1.30
   Acetyl-CoA + ser-L <=> O-Acetyl-L-serine + CoA  (cytosol)

41. cysteine synthase (CYSS), EC 2.5.1.47, 2.5.1.65
   O-Acetyl-L-serine + Hydrogen sulfide => Acetate + cys-L  (cytosol)

42. acetate transport in/out via proton symport (ACt6)
   Acetate [extracellular space] + H+ [extracellular space] <=> Acetate [cytosol] + H+ [cytosol]

43. O-succinylhomoserine lyase (L-cysteine) (SHSL1), EC 2.5.1.48
   cys-L + O-Succinyl-L-homoserine => cysth-L + H+ + Succinate  (cytosol)

44. cystathionine g-lyase (CYSTGL), EC 4.4.1.1
   cysth-L + H2O => 2-Oxobutanoate + cys-L + Ammonium  (cytosol)

45. 2-aceto-2-hydroxybutanoate synthase (ACHBS), EC 2.2.1.6
   2-Oxobutanoate + H+ + Pyruvate => (S)-2-Aceto-2-hydroxybutanoate + CO2  (cytosol)

46. ketol-acid reductoisomerase (2-Acetolactate) (KARA2), EC 1.1.1.86
   (S)-2-Aceto-2-hydroxybutanoate + H+ + NADPH <=> (R)-2,3-Dihydroxy-3-methylpentanoate + NADP+  (cytosol)

47. Dihydroxy-acid dehydratase (2,3-dihydroxy-3-methylpentanoate) (DHAD2), EC 4.2.1.9
   (R)-2,3-Dihydroxy-3-methylpentanoate => (S)-3-Methyl-2-oxopentanoate + H2O  (cytosol)

48. 2-oxoisovalerate dehydrogenase (acylating; 3-methyl-2-oxopentanoate) (OIVD3), EC 1.2.1, 1.2.1.25
   (S)-3-Methyl-2-oxopentanoate + CoA + NAD+ => 2-Methylbutanoyl-CoA + CO2 + NADH  (cytosol)

49. acyl-CoA dehydrogenase (2-methylbutnoyl-CoA) (ACOAD20), EC 1.3.99.2
   2 2-Methylbutanoyl-CoA + O2 => 2 Trans-2-Methylbut-2-enoyl-CoA + 2 H2O  (cytosol)

50. isoleucine transaminase (ILETA), EC 2.6.1.42
   2-Oxoglutarate + ile-L <=> (S)-3-Methyl-2-oxopentanoate + glu-L  (cytosol)

51. L-alanine transaminase (ALATA_L), EC 2.6.1.2
   2-Oxoglutarate + ala-L <=> glu-L + Pyruvate  (cytosol)

52. acetylornithine transaminase (ACOTA), EC 2.6.1.11
   N2-Acetyl-L-ornithine + 2-Oxoglutarate <=> N-Acetyl-L-glutamate 5-semialdehyde + glu-L  (cytosol)

53. N-acetyl-g-glutamyl-phosphate reductase (AGPR), EC 1.2.1.38
   N-Acetyl-L-glutamate 5-semialdehyde + NADP+ + Phosphate <=> N-Acetyl-L-glutamyl 5-phosphate + H+ + NADPH  (cytosol)

54. aspartate transaminase (ASPTA1)
   2-Oxoglutarate + asp-L <=> glu-L + Oxaloacetate  (cytosol)

55. glutamate 5-kinase (GLU5K), EC 2.7.2.11
   ATP C10H12N5O13P3 + glu-L => ADP C10H12N5O10P2 + L-Glutamate 5-phosphate  (cytosol)

56. glutamate-5-semialdehyde dehydrogenase (G5SD), EC 1.2.1.41
   L-Glutamate 5-phosphate + H+ + NADPH => L-Glutamate 5-semialdehyde + NADP+ + Phosphate  (cytosol)

57. L-glutamate 5-semialdehyde dehydratase (spontaneous) (G5SADs)
   L-Glutamate 5-semialdehyde <=> 1-Pyrroline-5-carboxylate + H2O + H+  (cytosol)

58. pyrroline-5-carboxylate reductase (P5CRy)
   1-Pyrroline-5-carboxylate + 2 H+ + NADPH => NADP+ + pro-L  (cytosol)

59. proline oxidase (PRO1z)
   FAD + pro-L => 1-Pyrroline-5-carboxylate + FADH2 + H+  (cytosol)

60. 1-pyrroline-5-carboxylate dehydrogenase (P5CD), EC 1.2.1.88, 1.5.1.12
   1-Pyrroline-5-carboxylate + 2 H2O + NAD+ => glu-L + H+ + NADH  (cytosol)

61. glutamate racemase (GLUR), EC 5.1.1.3
   glu-D <=> glu-L  (cytosol)

62. histidinol-phosphate transaminase (HSTPT), EC 2.6.1.9
   glu-L + 3-(Imidazol-4-yl)-2-oxopropyl phosphate => 2-Oxoglutarate + H+ + L-Histidinol phosphate  (cytosol)

63. saccharopine dehydrogenase (NAD, L-lysine forming) (SACCD2), EC 1.5.1.7
   Lsacchrp + H2O + NAD+ <=> 2-Oxoglutarate + H+ + lys-L + NADH  (cytosol)

64. succinyldiaminopimelate transaminase (SDPTA), EC 2.6.1.17
   2-Oxoglutarate + N-Succinyl-LL-2,6-diaminoheptanedioate <=> glu-L + N-Succinyl-2-L-amino-6-oxoheptanedioate  (cytosol)

65. ornithine transacetylase (ORNTAC), EC 2.3.1.35
   N2-Acetyl-L-ornithine + glu-L <=> N-Acetyl-L-glutamate + orn-L  (cytosol)

66. acetylglutamate kinase (ACGK), EC 2.7.2.8
   N-Acetyl-L-glutamate + ATP C10H12N5O13P3 => N-Acetyl-L-glutamyl 5-phosphate + ADP C10H12N5O10P2  (cytosol)

67. ornithine carbamoyltransferase (OCBT), EC 2.1.3.3
   Carbamoyl phosphate + orn-L <=> citr-L + H+ + Phosphate  (cytosol)

68. argininosuccinate synthase (ARGSS), EC 6.3.4.5
   asp-L + ATP C10H12N5O13P3 + citr-L => AMP + N(omega)-(L-Arginino)succinate + H+ + Diphosphate  (cytosol)

69. argininosuccinate lyase (ARGSL), EC 4.3.2.1
   N(omega)-(L-Arginino)succinate <=> arg-L + Fumarate  (cytosol)

70. Arginyl-tRNA synthetase (ARGTRS), EC 6.1.1.19
   arg-L + ATP C10H12N5O13P3 + TRNA(Arg) => AMP + L-Arginyl-tRNA(Arg) + Diphosphate  (cytosol)

71. arginase (ARGN), EC 3.5.3.1
   arg-L + H2O => orn-L + Urea  (cytosol)

72. urease (UREA2)
   H2O + 2 H+ + Urea => CO2 + 2 Ammonium  (cytosol)

73. arginine decarboxylase (ARGDC), EC 4.1.1.19
   arg-L + H+ => Agmatine + CO2  (cytosol)

74. agmatinase (AGMT), EC 3.5.3.11
   Agmatine + H2O => Putrescine + Urea  (cytosol)

75. gammaglutamyl putrescine synthetase (GGLUPTS)
   ATP C10H12N5O13P3 + glu-L + Putrescine => ADP C10H12N5O10P2 + ggluptrc + H+ + Phosphate  (cytosol)

76. gammaglutamyl putrescine oxidase (GGLUPTO)
   ggluptrc + H2O + O2 => ggluaba + Hydrogen peroxide + Ammonium  (cytosol)

77. gammaglutamyl-gamma-aminobutyraldehyde dehydrogenase (GGLUGABDH)
   ggluaba + H2O + NADP+ => ggluabt + 2 H+ + NADPH  (cytosol)

78. gammaglutamyl-gamma-aminobutyrate hydrolase (GGLUGABH)
   ggluabt + H2O => 4-Aminobutanoate + glu-L  (cytosol)

79. 4-aminobutyrate transaminase (ABTA), EC 2.6.1.19
   4-Aminobutanoate + 2-Oxoglutarate => glu-L + Succinic semialdehyde  (cytosol)

80. N-acetylglutamate synthase (ACGS), EC 2.3.1.1
   Acetyl-CoA + glu-L => N-Acetyl-L-glutamate + CoA + H+  (cytosol)

81. 2-keto-4-methylthiobutyrate transamination (UNK3), EC 2.6.1.5, 2.6.1.57
   2-keto-4-methylthiobutyrate + glu-L => 2-Oxoglutarate + met-L  (cytosol)

82. 2-oxoglutarate dehydrogenase (AKGD)
   2-Oxoglutarate + CoA + NAD+ => CO2 + NADH + Succinyl-CoA  (cytosol)

83. Methylmalonyl-CoA mutase (MMM2), EC 5.4.99.2
   Succinyl-CoA => (R)-Methylmalonyl-CoA  (cytosol)

84. methylmalonyl-CoA epimerase (MME), EC 5.1.99.1
   (R)-Methylmalonyl-CoA <=> (S)-Methylmalonyl-CoA  (cytosol)

85. methylmalonyl-CoA mutase (MMM)
   (R)-Methylmalonyl-CoA => Succinyl-CoA  (cytosol)

86. benzylsuccinate CoA-transferase (BZSCT), EC 2.8.3.15
   Benzylsuccinate + Succinyl-CoA <=> Benzylsuccinyl-CoA + Succinate  (cytosol)

87. benzylsuccinyl-CoA dehydrogenase (BZSCD)
   Benzylsuccinyl-CoA + FAD <=> FADH2 + E-Phenylitaconyl-CoA  (cytosol)

88. Propanoyl-CoA: succinate CoA-transferase (PPCSCT), EC 2.8.3.1
   Propanoyl-CoA + Succinate => Propionate (n-C3:0) + Succinyl-CoA  (cytosol)

89. acetate-CoA ligase (ADP-forming) (ACCOAL), EC 6.2.1.13
   ATP C10H12N5O13P3 + CoA + Propionate (n-C3:0) => ADP C10H12N5O10P2 + Phosphate + Propanoyl-CoA  (cytosol)

90. Phosphate acetyltransferase (PTA2), EC 2.3.1.222, 2.3.1.8
   Phosphate + Propanoyl-CoA => CoA + Propanoyl phosphate  (cytosol)

91. Propionate kinase (PPAK)
   ADP C10H12N5O10P2 + Propanoyl phosphate <=> ATP C10H12N5O13P3 + Propionate (n-C3:0)  (cytosol)

92. acetyl-CoA synthase (propionate) (ACS2), EC 6.2.1.17
   ATP C10H12N5O13P3 + CoA + Propionate (n-C3:0) => AMP + Propanoyl-CoA + Diphosphate  (cytosol)

93. Propionyl-CoA carboxylase (PPCOAC), EC 6.4.1.3
   ATP C10H12N5O13P3 + Bicarbonate + Propanoyl-CoA => ADP C10H12N5O10P2 + H+ + (S)-Methylmalonyl-CoA + Phosphate  (cytosol)

94. acetyl-CoA C-acyltransferase (2-Methyl-3-acetoacetyl-CoA) (ACACT10rr)
   2-Methyl-3-acetoacetyl-CoA + CoA <=> Acetyl-CoA + Propanoyl-CoA  (cytosol)

95. malate synthase (MALS), EC 2.3.3.9
   Acetyl-CoA + Glyoxylate + H2O => CoA + H+ + mal-L  (cytosol)

96. malic enzyme (NADP) (ME2), EC 1.1.1.40
   mal-L + NADP+ => CO2 + NADPH + Pyruvate  (cytosol)

97. 4-hydroxy-4-methyl-2-oxoglutarate aldolase (4HMOGA)
   4choa <=> Oxaloacetate + Pyruvate  (cytosol)

98. citrate synthase (CS), EC 2.3.3.1, 2.3.3.16, 2.3.3.3
   Acetyl-CoA + H2O + Oxaloacetate => Citrate + CoA + H+  (cytosol)

99. aconitase (ACONT), EC 4.2.1.3
   Citrate <=> Isocitrate  (cytosol)

100. Isocitrate lyase (ICL), EC 4.1.3.1
   Isocitrate => Glyoxylate + Succinate  (cytosol)

101. glyoxalate carboligase (GLXCBL), EC 4.1.1.47
   2 Glyoxylate + H+ => 2 Hydroxy 3 oxopropanoate + CO2  (cytosol)

102. 2-hydroxy-3-oxopropionate reductase (NAD) (HOXPRx), EC 1.1.1, 1.1.1.60
   (R)-Glycerate + NAD+ <=> 2 Hydroxy 3 oxopropanoate + H+ + NADH  (cytosol)

103. Glycolate dehydrogenase (NAD) (GLYCLTDx), EC 1.1.1.26, 1.1.1.29, 1.1.1.79
   Glyoxylate + H+ + NADH => Glycolate + NAD+  (cytosol)

104. Glycolate oxidase (GLYCTO2)
   Glycolate + ubq8 => Glyoxylate + ubq8h2  (cytosol)

105. Glycolate dehydrogenase (NADP) (GLYCLTDy), EC 1.1.1.79
   Glyoxylate + H+ + NADPH => Glycolate + NADP+  (cytosol)

106. Glycolate oxidase (GLYCTO3)
   Glycolate + Menaquinone 8 => Glyoxylate + Menaquinol 8  (cytosol)

107. Nitrate reductase (Menaquinol-8) (NO3R2)
   2 H+ [cytosol] + Menaquinol 8 [cytosol] + Nitrate [cytosol] => H2O [cytosol] + 2 H+ [extracellular space] + Menaquinone 8 [cytosol] + Nitrite [cytosol]

108. L-aspartate oxidase (ASPO4)
   asp-L + Menaquinone 8 => H+ + Iminoaspartate + Menaquinol 8  (cytosol)

109. quinolinate synthase (QULNS), EC 2.5.1.72
   Dihydroxyacetone phosphate + Iminoaspartate => 2 H2O + Phosphate + Quinolinate  (cytosol)

110. nicotinate-nucleotide diphosphorylase (carboxylating) (NNDPR), EC 2.4.2.19
   2 H+ + 5-Phospho-alpha-D-ribose 1-diphosphate + Quinolinate => CO2 + Nicotinate D-ribonucleotide + Diphosphate  (cytosol)

111. nicotinate-nucleotide adenylyltransferase (NNAT)
   ATP C10H12N5O13P3 + H+ + Nicotinate D-ribonucleotide => Deamino-NAD+ + Diphosphate  (cytosol)

112. NAD synthase (nh4) (NADS1), EC 6.3.1.5, 6.3.5.1
   ATP C10H12N5O13P3 + Deamino-NAD+ + Ammonium => AMP + H+ + NAD+ + Diphosphate  (cytosol)

113. nicotinate-nucleotide-dimethylbenzimidazole phosphoribosyltransferase (NNDMBRT), EC 2.4.2.21
   5,6-Dimethylbenzimidazole + Nicotinate D-ribonucleotide => N1-(5-Phospho-alpha-D-ribosyl)-5,6-dimethylbenzimidazole + H+ + Nicotinate  (cytosol)

114. alpha-ribazole-5-phosphatase (RBZP)
   N1-(5-Phospho-alpha-D-ribosyl)-5,6-dimethylbenzimidazole + H2O => Phosphate + N1-(alpha-D-ribosyl)-5,6-dimethylbenzimidazole  (cytosol)

115. cobalamin-5'-phosphate synthase (COBPS)
   adgcoba + N1-(alpha-D-ribosyl)-5,6-dimethylbenzimidazole => cobamcoa + GMP + H+  (cytosol)

116. cob(I)alamin adenosyltransferase (CBLAT), EC 2.5.1.17
   ATP C10H12N5O13P3 + Cob(I)alamin + H2O <=> cobamcoa + Phosphate + Diphosphate  (cytosol)

117. guanylate kinase (GMP:ATP) (GK1), EC 2.7.4.8
   ATP C10H12N5O13P3 + GMP <=> ADP C10H12N5O10P2 + GDP C10H12N5O11P2  (cytosol)

118. GMP reductase (GMPR), EC 1.7.1.7
   GMP + 2 H+ + NADPH => IMP + NADP+ + Ammonium  (cytosol)

119. IMP cyclohydrolase (IMPC), EC 2.1.2.3, 3.5.4.10
   H2O + IMP <=> 5-Formamido-1-(5-phospho-D-ribosyl)imidazole-4-carboxamide  (cytosol)

120. phosphoribosylaminoimidazolecarboxamide formyltransferase (AICART), EC 2.1.2.3
   10-Formyltetrahydrofolate + 5-Amino-1-(5-Phospho-D-ribosyl)imidazole-4-carboxamide <=> 5-Formamido-1-(5-phospho-D-ribosyl)imidazole-4-carboxamide + 5,6,7,8-Tetrahydrofolate  (cytosol)

121. glycine cleavage system (GLYCL), EC 1.4.4.2, 1.8.1.4, 2.1.2.10
   Glycine + NAD+ + 5,6,7,8-Tetrahydrofolate => CO2 + 5,10-Methylenetetrahydrofolate + NADH + Ammonium  (cytosol)

122. 3-methyl-2-oxobutanoate hydroxymethyltransferase (MOHMT), EC 2.1.2.11
   3-Methyl-2-oxobutanoate + H2O + 5,10-Methylenetetrahydrofolate => 2-Dehydropantoate + 5,6,7,8-Tetrahydrofolate  (cytosol)

123. 2-dehydropantoate 2-reductase (DPR), EC 1.1.1.169
   2-Dehydropantoate + H+ + NADPH => NADP+ + (R)-Pantoate  (cytosol)

124. pantothenate synthase (PANTS), EC 6.3.2.1
   ala-B + ATP C10H12N5O13P3 + (R)-Pantoate => AMP + H+ + (R)-Pantothenate + Diphosphate  (cytosol)

125. pantothenate kinase (PNTK), EC 2.7.1.33
   ATP C10H12N5O13P3 + (R)-Pantothenate => D-4'-Phosphopantothenate + ADP C10H12N5O10P2 + H+  (cytosol)

126. phosphopantothenate-cysteine ligase (PPNCL2), EC 6.3.2.5
   D-4'-Phosphopantothenate + CTP C9H12N3O14P3 + cys-L => N-((R)-4-Phosphopantothenoyl)-L-cysteine + CMP + H+ + Diphosphate  (cytosol)

127. phosphopantothenoylcysteine decarboxylase (PPCDC), EC 4.1.1.36
   N-((R)-4-Phosphopantothenoyl)-L-cysteine + H+ => CO2 + Pantetheine 4'-phosphate  (cytosol)

128. pantetheine-phosphate adenylyltransferase (PTPATi), EC 2.7.7.3
   ATP C10H12N5O13P3 + H+ + Pantetheine 4'-phosphate => Dephospho-CoA + Diphosphate  (cytosol)

129. dephospho-CoA kinase (DPCOAK), EC 2.7.1.24
   ATP C10H12N5O13P3 + Dephospho-CoA => ADP C10H12N5O10P2 + CoA + H+  (cytosol)

130. glycine hydroxymethyltransferase (GHMT2)
   ser-L + 5,6,7,8-Tetrahydrofolate => Glycine + H2O + 5,10-Methylenetetrahydrofolate  (cytosol)

131. glutathione synthase (GTHS), EC 6.3.2.3
   ATP C10H12N5O13P3 + Gamma-L-Glutamyl-L-cysteine + Glycine => ADP C10H12N5O10P2 + Reduced glutathione + H+ + Phosphate  (cytosol)

132. glutathione-disulfide reductase (GTHRD)
   2 Reduced glutathione + NADP+ <=> Oxidized glutathione + H+ + NADPH  (cytosol)

133. glutathione peridoxase (GTHP)
   2 Reduced glutathione + Hydrogen peroxide <=> Oxidized glutathione + 2 H2O  (cytosol)

134. lactoylglutathione lyase (LGTHL), EC 4.4.1.5
   Reduced glutathione + Methylglyoxal => (R)-S-Lactoylglutathione  (cytosol)

135. hydroxyacylglutathione hydrolase (GLYOX), EC 3.1.2.6
   H2O + (R)-S-Lactoylglutathione => Reduced glutathione + H+ + lac-D  (cytosol)

136. Glycyl-tRNA synthetase (GLYTRS), EC 6.1.1.14
   ATP C10H12N5O13P3 + Glycine + TRNA(Gly) => AMP + Glycyl-tRNA(Gly) + Diphosphate  (cytosol)

137. phosphoribosylglycinamide synthetase (PRAGS)
   ATP C10H12N5O13P3 + Glycine + 5-Phospho-beta-D-ribosylamine => ADP C10H12N5O10P2 + N1-(5-Phospho-D-ribosyl)glycinamide + H+ + Phosphate  (cytosol)

138. phosphoribosylglycinamide formyltransferase (GARFT), EC 2.1.2.2
   10-Formyltetrahydrofolate + N1-(5-Phospho-D-ribosyl)glycinamide <=> N2-Formyl-N1-(5-phospho-D-ribosyl)glycinamide + H+ + 5,6,7,8-Tetrahydrofolate  (cytosol)

139. phosphoribosylformylglycinamidine synthase (PRFGS), EC 6.3.5.3
   ATP C10H12N5O13P3 + N2-Formyl-N1-(5-phospho-D-ribosyl)glycinamide + gln-L + H2O => ADP C10H12N5O10P2 + 2-(Formamido)-N1-(5-phospho-D-ribosyl)acetamidine + glu-L + 2 H+ + Phosphate  (cytosol)

140. phosphoribosylaminoimidazole synthetase (PRAIS), EC 6.3.3.1
   ATP C10H12N5O13P3 + 2-(Formamido)-N1-(5-phospho-D-ribosyl)acetamidine => ADP C10H12N5O10P2 + 5-amino-1-(5-phospho-D-ribosyl)imidazole + H+ + Phosphate  (cytosol)

141. 4-amino-2-methyl-5-phosphomethylpyrimidine synthetase (AMPMS)
   5-amino-1-(5-phospho-D-ribosyl)imidazole + H2O => 4-Amino-2-methyl-5-phosphomethylpyrimidine + 2 Formate + 4 H+  (cytosol)

142. phosphomethylpyrimidine kinase (PMPK), EC 2.7.4.7
   4-Amino-2-methyl-5-phosphomethylpyrimidine + ATP C10H12N5O13P3 => 2-Methyl-4-amino-5-hydroxymethylpyrimidine diphosphate + ADP C10H12N5O10P2  (cytosol)

143. thiamine-phosphate diphosphorylase (TMPPP), EC 2.5.1.3
   2-Methyl-4-amino-5-hydroxymethylpyrimidine diphosphate + 4-Methyl-5-(2-phosphoethyl)-thiazole + H+ => Diphosphate + Thiamin monophosphate  (cytosol)

144. thiamine-phosphate kinase (TMPKr)
   ATP C10H12N5O13P3 + Thiamin monophosphate <=> ADP C10H12N5O10P2 + Thiamine diphosphate  (cytosol)

145. formate dehydrogenase (FDH), EC 1.2.1.2
   Formate + NAD+ => CO2 + NADH  (cytosol)

146. Phosphoribosylglycinamide formyltransferase 2 (GART), EC 2.1.2, 2.1.2.-
   ATP C10H12N5O13P3 + Formate + N1-(5-Phospho-D-ribosyl)glycinamide => ADP C10H12N5O10P2 + N2-Formyl-N1-(5-phospho-D-ribosyl)glycinamide + H+ + Phosphate  (cytosol)

147. phosphoribosylaminoimidazole carboxylase (ATP-dependent) (AIRC1)
   5-amino-1-(5-phospho-D-ribosyl)imidazole + ATP C10H12N5O13P3 + CO2 + H2O => 5-amino-1-(5-phospho-D-ribosyl)imidazole-4-carboxylate + ADP C10H12N5O10P2 + 2 H+ + Phosphate  (cytosol)

148. phosphoribosylaminoimidazolesuccinocarboxamide synthase (PRASCS)
   5-amino-1-(5-phospho-D-ribosyl)imidazole-4-carboxylate + asp-L + ATP C10H12N5O13P3 <=> (S)-2-[5-Amino-1-(5-phospho-D-ribosyl)imidazole-4-carboxamido]succinate + ADP C10H12N5O10P2 + H+ + Phosphate  (cytosol)

149. adenylosuccinate lyase (ADSL2r), EC 4.3.2.2
   (S)-2-[5-Amino-1-(5-phospho-D-ribosyl)imidazole-4-carboxamido]succinate <=> 5-Amino-1-(5-Phospho-D-ribosyl)imidazole-4-carboxamide + Fumarate  (cytosol)

150. succinate dehydrogenase (SUCD1), EC 1.3.5.1
   FAD + Succinate <=> FADH2 + Fumarate  (cytosol)

151. fumarase (FUM), EC 4.2.1.2
   Fumarate + H2O <=> mal-L  (cytosol)

152. malate dehydrogenase (MDH), EC 1.1.1.299, 1.1.1.37
   mal-L + NAD+ <=> H+ + NADH + Oxaloacetate  (cytosol)

153. malate/sodium symporter (MALt6_na)
   mal-L [extracellular space] + Sodium [extracellular space] <=> mal-L [cytosol] + Sodium [cytosol]

154. L-aspartate oxidase (ASPO5), EC 1.5.99
   asp-L + Fumarate => H+ + Iminoaspartate + Succinate  (cytosol)

155. 3-oxoacid CoA-transferase (Succinyl-CoA: acetoacetate) (OCOAT1r)
   Acetoacetate + Succinyl-CoA <=> Acetoacetyl-CoA + Succinate  (cytosol)

156. 3-hydroxyacyl-CoA dehydrogenase (acetoacetyl-CoA) (AACOR2)
   Acetoacetyl-CoA + H+ + NADPH <=> 3hbacoa + NADP+  (cytosol)

157. 3-hydroxyacyl-CoA dehydrogenase (acetoacetyl-CoA) (HACD1), EC 1.1.1.35
   Acetoacetyl-CoA + H+ + NADH <=> S 3 Hydroxybutyryl CoA C25H38N7O18P3S + NAD+  (cytosol)

158. 3-hydroxyacyl-CoA dehydratase (3-hydroxybutanoyl-CoA) (ECOAH1), EC 4.2.1.150, 4.2.1.17, 4.2.1.55
   S 3 Hydroxybutyryl CoA C25H38N7O18P3S <=> Crotonoyl-CoA + H2O  (cytosol)

159. acyl-CoA dehydrogenase (butanoyl-CoA) (ACOAD1), EC 1.3.1.44, 1.3.1.9, 1.3.99.2
   Crotonoyl-CoA + H+ + NADH <=> Butanoyl-CoA + NAD+  (cytosol)

160. phosphate butyryltransferase (PBUTT), EC 2.3.1.19
   Butanoyl-CoA + Phosphate <=> Butanoyl phosphate + CoA  (cytosol)

161. acetyl-CoA C-acyltransferase (butanoyl-CoA) (ACACT2r), EC 2.3.1.16, 2.3.1.9
   Acetyl-CoA + Butanoyl-CoA <=> 3-Oxohexanoyl-CoA + CoA  (cytosol)

162. 3-hydroxyacyl-CoA dehydrogenase (3-oxohexanoyl-CoA) (HACD2), EC 1.1.1.211, 1.1.1.35
   3-Oxohexanoyl-CoA + H+ + NADH <=> (S)-3-Hydroxyhexanoyl-CoA + NAD+  (cytosol)

163. 3-hydroxyacyl-CoA dehydratase (3-hydroxyhexanoyl-CoA) (ECOAH2), EC 4.2.1.17, 4.2.1.74
   (S)-3-Hydroxyhexanoyl-CoA <=> H2O + Trans-Hex-2-enoyl-CoA  (cytosol)

164. acyl-CoA dehydrogenase (hexanoyl-CoA) (ACOAD2), EC 1.3.1.44
   H+ + Trans-Hex-2-enoyl-CoA + NADH <=> Hexanoyl-CoA (n-C6:0CoA) + NAD+  (cytosol)

165. acetyl-CoA C-acyltransferase (hexanoyl-CoA) (ACACT3r), EC 2.3.1.9
   Acetyl-CoA + Hexanoyl-CoA (n-C6:0CoA) <=> 3-Oxooctanoyl-CoA + CoA  (cytosol)

166. 3-hydroxyacyl-CoA dehydrogenase (3-oxooctanoyl-CoA) (HACD3), EC 1.1.1.211, 1.1.1.35
   3-Oxooctanoyl-CoA + H+ + NADH <=> (S)-3-Hydroxyoctanoyl-CoA + NAD+  (cytosol)

167. 3-hydroxyacyl-CoA dehydratase (3-hydroxyoctanoyl-CoA) (ECOAH3), EC 4.2.1.17, 4.2.1.74
   (S)-3-Hydroxyoctanoyl-CoA <=> H2O + Trans-Oct-2-enoyl-CoA  (cytosol)

168. acyl-CoA dehydrogenase (octanoyl-CoA) (ACOAD3), EC 1.3.99.3
   NAD+ + Octanoyl-CoA (n-C8:0CoA) <=> H+ + NADH + Trans-Oct-2-enoyl-CoA  (cytosol)

169. acetyl-CoA C-acetyltransferase (ACACT1r), EC 2.3.1.9
   2 Acetyl-CoA <=> Acetoacetyl-CoA + CoA  (cytosol)

170. succinyl-CoA synthetase (ADP-forming) (SUCOAS), EC 6.2.1.5
   ATP C10H12N5O13P3 + CoA + Succinate <=> ADP C10H12N5O10P2 + Phosphate + Succinyl-CoA  (cytosol)

171. acetyl-CoA C-acyltransferase (3-Oxoadipyl-CoA) (ACACT8r)
   CoA + 3-Oxoadipyl-CoA <=> Acetyl-CoA + Succinyl-CoA  (cytosol)

172. oxopimelylcoa:glutarylcoa acyltransferase (OGCOAAT), EC 2.3.1, 2.3.1.16
   3-Oxopimeloyl-CoA + CoA <=> Acetyl-CoA + Glutaryl-CoA mitochondria  (cytosol)

173. glucosamine-1-phosphate N-acetyltransferase (G1PACT), EC 2.3.1.157, 2.3.1.4
   Acetyl-CoA + D-Glucosamine 1-phosphate => N-Acetyl-D-glucosamine 1-phosphate + CoA + H+  (cytosol)

174. UDP-N-acetylglucosamine diphosphorylase (UAGDP), EC 2.7.7.23
   N-Acetyl-D-glucosamine 1-phosphate + H+ + UTP C9H11N2O15P3 => Diphosphate + UDP-N-acetyl-D-glucosamine  (cytosol)

175. UDP-N-acetylglucosamine acyltransferase (UAGAAT), EC 2.3.1.129
   3R 3 Hydroxytetradecanoyl acyl carrier protein C14H27O2X + UDP-N-acetyl-D-glucosamine <=> ACP + UDP-3-O-(3-hydroxytetradecanoyl)-N-acetylglucosamine  (cytosol)

176. acyl-[acyl-carrier-protein] synthetase  (n-C16:0) (AACPS3), EC 6.2.1.20
   ACP + ATP C10H12N5O13P3 + Hexadecanoate (n-C16:0) => AMP + Palmitoyl-ACP (n-C16:0ACP) + Diphosphate  (cytosol)

177. Phosphatidic acid synthase (Ecoli) (PASYN_EC)
   Glycerol 3-phosphate + 0.322 Cis-hexadec-9-enoyl-[acyl-carrier protein] (n-C16:1) + 0.208 Myristoyl-ACP (n-C14:0ACP) + 0.373 Cis-octadec-11-enoyl-[acyl-carrier protein] (n-C18:1) + 0.982 Palmitoyl-ACP (n-C16:0ACP) + 0.115 Cis-tetradec-7-enoyl-[acyl-carrier protein] (n-C14:1) => 2 ACP + 0.02 Phosphatidate (E.coli)  (cytosol)

178. Acetyl-CoA ACP transacylase (ACOATA), EC 2.3.1.-, 2.3.1.179, 2.3.1.180
   ACP + Acetyl-CoA <=> Acetyl-ACP + CoA  (cytosol)

179. Malonyl-CoA-ACP transacylase (MCOATA), EC 2.3.1.-, 2.3.1.0, 2.3.1.39
   ACP + Malonyl CoA <=> CoA + Malonyl-[acyl-carrier protein]  (cytosol)

180. Fatty acid biosynthesis (n-C12:0) (C120SN)
   Acetoacetyl-ACP + 14 H+ + 4 Malonyl-[acyl-carrier protein] + 10 NADPH => 4 ACP + 4 CO2 + Dodecanoyl-ACP (n-C12:0ACP) + 5 H2O + 10 NADP+  (cytosol)

181. Endotoxin Synthesis (lauroyl transferase) (EDTXS1), EC 2.3.1.241
   Dodecanoyl-ACP (n-C12:0ACP) + KDO(2)-lipid IV(A) => ACP + KDO(2)-lipid IV(A) with laurate  (cytosol)

182. Endotoxin Synthesis (myristoyl transferase) (EDTXS2), EC 2.3.1.243
   KDO(2)-lipid IV(A) with laurate + Myristoyl-ACP (n-C14:0ACP) => ACP + KDO(2)-lipid (A)  (cytosol)

183. 4-amino-4-deoxy-L-arabinose transferase (ARA4NT)
   2 ara4n-L + 2 H+ + KDO(2)-lipid (A) => ara4n-lipa + 2 H2O  (cytosol)

184. 3-hydroxy-myristoyl-ACP synthesis (KAS16)
   Dodecanoyl-ACP (n-C12:0ACP) + 2 H+ + Malonyl-[acyl-carrier protein] + NADPH => 3R 3 Hydroxytetradecanoyl acyl carrier protein C14H27O2X + ACP + CO2 + NADP+  (cytosol)

185. UDP-3-O-(3-hydroxymyristoyl)glucosamine acyltransferase (U23GAAT), EC 2.3.1.191
   3R 3 Hydroxytetradecanoyl acyl carrier protein C14H27O2X + UDP-3-O-(3-hydroxytetradecanoyl)-D-glucosamine => ACP + H+ + UDP-2,3-bis(3-hydroxytetradecanoyl)glucosamine  (cytosol)

186. Lipid A disaccaride synthase (LPADSS), EC 2.4.1.182
   2,3-Bis(3-hydroxytetradecanoyl)-beta-D-glucosaminyl 1-phosphate + UDP-2,3-bis(3-hydroxytetradecanoyl)glucosamine => H+ + Lipid A Disaccharide + UDP C9H11N2O12P2  (cytosol)